# Cardiolipin Biosynthesis CL(i-14:0/i-15:0/a-17:0/i-24:0)[rac] (SMP0565962)

Organism: Bos taurus
Category: Metabolite Pathway / Metabolic
Propagated by homology from SMP0434907

## Summary
Cardiolipin (CL) is an important component of the inner mitochondrial membrane where it constitutes about 20% of the total lipid composition. It is essential for the optimal function of numerous enzymes that are involved in mitochondrial energy metabolism (Wikipedia). Cardiolipin biosynthesis occurs mainly in the mitochondria, but there also exists an alternative synthesis route for CDP-diacylglycerol that takes place in the endoplasmic reticulum. This second route may supplement this pathway. All membrane-localized enzymes are coloured dark green in the image. First, dihydroxyacetone phosphate (or glycerone phosphate) from glycolysis is used by the cytosolic enzyme glycerol-3-phosphate dehydrogenase [NAD(+)] to synthesize sn-glycerol 3-phosphate. Second, the mitochondrial outer membrane enzyme glycerol-3-phosphate acyltransferase esterifies an acyl-group to the sn-1 position of sn-glycerol 3-phosphate to form 1-acyl-sn-glycerol 3-phosphate (lysophosphatidic acid or LPA). Third, the enzyme 1-acyl-sn-glycerol-3-phosphate acyltransferase converts LPA into phosphatidic acid (PA or 1,2-diacyl-sn-glycerol 3-phosphate) by esterifying an acyl-group to the sn-2 position of the glycerol backbone. PA is then transferred to the inner mitochondrial membrane to continue cardiolipin synthesis. Fourth, magnesium-dependent phosphatidate cytidylyltransferase catalyzes the conversion of PA into CDP-diacylglycerol. Fifth, CDP-diacylglycerol--glycerol-3-phosphate 3-phosphatidyltransferase synthesizes phosphatidylglycerophosphate (PGP). Sixth, phosphatidylglycerophosphatase and protein-tyrosine phosphatase dephosphorylates PGP to form phosphatidylglycerol (PG). Last, cardiolipin synthase catalyzes the synthesis of cardiolipin by transferring a phosphatidyl group from a second CDP-diacylglycerol to PG. It requires a divalent metal cation cofactor.

## Reactions among these elements
1. Dihydroxyacetone phosphate + NADH => Glycerol 3-phosphate + NAD; catalyst: Glycerol-3-phosphate dehydrogenase [NAD(+)], cytoplasmic (GPD1)
2. Isotetradecanoyl-CoA + Glycerol 3-phosphate => Coenzyme A + LysoPA(i-14:0/0:0); catalyst: Glycerol-3-phosphate acyltransferase
3. LysoPA(i-14:0/0:0) + Isopentadecanoyl-CoA => PA(i-14:0/i-15:0) + Coenzyme A; catalyst: 1-Acyl-sn-glycerol-3-phosphate acyltransferase epsilon
4. Cytidine triphosphate + PA(i-14:0/i-15:0) => Pyrophosphate + CDP-DG(i-14:0/i-15:0); catalyst: Phosphatidate cytidylyltransferase 2
5. CDP-DG(i-14:0/i-15:0) + Glycerol 3-phosphate => PGP(i-14:0/i-15:0) + Cytidine monophosphate; catalyst: CDP-diacylglycerol--glycerol-3-phosphate 3-phosphatidyltransferase, mitochondrial

## Proteins
Glycerol-3-phosphate dehydrogenase [NAD(+)], cytoplasmic (GPD1, Q5EA88); Glycerol-3-phosphate dehydrogenase [NAD(+)], cytoplasmic (GPD1, Q2HJE6); Phosphatidate cytidylyltransferase 2 (CDS2, A0JNC1); CDP-diacylglycerol--glycerol-3-phosphate 3-phosphatidyltransferase, mitochondrial (PGS1, Q2KJ28); Glycerol-3-phosphate acyltransferase; 1-Acyl-sn-glycerol-3-phosphate acyltransferase epsilon; Phosphatidylglycerophosphatase and protein-tyrosine phosphatase 1; Cardiolipin synthase

## Genes in the diagram
GPAM, AGPAT4, PTPMT1, CRLS1

## Metabolites
CDP-DG(a-17:0/i-24:0); CDP-DG(i-14:0/i-15:0); Coenzyme A; Cytidine monophosphate; Cytidine triphosphate; Dihydroxyacetone phosphate; Glycerol 3-phosphate; Hydrogen Ion; Isopentadecanoyl-CoA; Isotetradecanoyl-CoA; LysoPA(i-14:0/0:0); NAD; NADH; PA(i-14:0/i-15:0); PG(16:0/16:0); PGP(i-14:0/i-15:0); Phosphate; Pyrophosphate; Water

## References
PMID 16305752, PMID 16276094, PMID 19393038